Reactions with no subsystem in Homo sapiens (part 62 of 94)
Subsystem of ecHuman-GEM-isozyme (HanhanXioyoge/ECOMAP), a genome-scale metabolic model of Homo sapiens. It holds 22044 reactions and 1890 genes.

14914. Propanoyl-CoA:acetyl-CoA C-acyltransferase, EC 2.3.1.176, 2.3.1.154
   3alpha,7alpha-dihydroxy-24-oxo-5beta-cholestanoyl coa + CoA -> chenodeoxycholoyl-CoA + propanoyl-CoA  (peroxisome)
   Genes: ACAA1

14915. Bile Acid Coenzyme A: Amino Acid N-Acyltransferase, EC 2.3.1.65
   chenodeoxycholoyl-CoA + glycine -> CoA + glycochenodeoxycholate  (peroxisome)
   Genes: BAAT

14916. 3alpha,7alpha-dihydroxy-5beta-cholanoyl-CoA:taurine N-choloyltransferase, EC 2.3.1.65
   chenodeoxycholoyl-CoA + taurine -> CoA + taurochenodeoxycholate  (peroxisome)
   Genes: BAAT

14917. Propanoyl-CoA:acetyl-CoA C-acyltransferase, EC 2.3.1.176, 2.3.1.154
   3alpha,7alpha-dihydroxy-24-oxo-5beta-cholestanoyl coa + CoA -> chenodeoxycholoyl-CoA + propanoyl-CoA  (peroxisome)
   Genes: SCP2

14918. Propanoyl-CoA:acetyl-CoA C-acyltransferase, EC 2.3.1.176, 2.3.1.154
   3alpha,7alpha-dihydroxy-24-oxo-5beta-cholestanoyl coa + CoA -> chenodeoxycholoyl-CoA + propanoyl-CoA  (peroxisome)
   Genes: MYO5B

14919. Peroxisomal Thiolase 2, EC 2.7.7.4
   7 3alpha,7alpha-dihydroxy-5beta-cholest-24-enoyl-CoA + 3 CO2 + 8 CoA + 2 H2O -> 8 propanoyl-CoA + 7 Chenodeoxyglycocholoyl Coenzyme A  (peroxisome)
   Genes: SCP2

14920. Bile Acid Coenzyme A: Amino Acid N-Acyltransferase, EC 2.3.1.65
   glycine + Chenodeoxyglycocholoyl Coenzyme A -> CoA + glycochenodeoxycholate  (peroxisome)
   Genes: BAAT

14921. 3alpha,7alpha-dihydroxy-5beta-cholestanoyl-CoA 25-epimerase, EC 5.1.99.4
   25(R)DHCA-CoA -> 25(S)DHCA-CoA  (peroxisome)
   Genes: AMACR

14922. 3alpha,7alpha-dihydroxy-5beta-cholestanoyl-CoA 25-epimerase (reversible), EC 5.1.99.4
   25(S)DHCA-CoA -> 25(R)DHCA-CoA  (peroxisome)
   Genes: AMACR

14923. Propionyl Coenzyme A C2-Trimethyltridecanoyltransferase, EC 2.3.1.154
   25(R)DHCA-CoA + CoA + O2 -> chenodeoxycholoyl-CoA + H2O + propanoyl-CoA  (peroxisome)
   Genes: SCP2

14924. MAR01704, EC 1.17.99.3
   25(S)DHCA-CoA + O2 -> 3alpha,7alpha-dihydroxy-5beta-cholest-24-enoyl-CoA + H2O2  (peroxisome)
   Genes: ACOX2

14925. 3alpha,7alpha-dihydroxy-5beta-cholestanate:CoA ligase (AMP-forming), EC 6.2.1.28, 6.2.1.7
   3alpha,7alpha-dihydroxy-5beta-cholestanate + ATP + CoA -> 25(R)DHCA-CoA + AMP + PPi  (peroxisome)
   Genes: SLC27A2

14926. MAR01746, EC 1.14.13.15
   5beta-cholestan-3alpha,7alpha,12alpha,24(S)-tetrol + H+ + NADPH + O2 -> 5beta-cholestan-3alpha,7alpha,12alpha,24(S),27-pentol + H2O + NADP+  (mitochondria)
   Genes: CYP27A1

14927. MAR01748, EC 1.14.13.15
   5beta-cholestan-3alpha,7alpha,12alpha,24(S),27-pentol + H+ + NADPH + O2 -> 3alpha,7alpha,12alpha,24(S)-tetrahydroxy-5beta-cholestan-27-al + 2 H2O + NADP+  (mitochondria)
   Genes: CYP27A1

14928. MAR01750, EC 1.14.13.15
   3alpha,7alpha,12alpha,24(S)-tetrahydroxy-5beta-cholestan-27-al + NADPH + O2 -> H2O + NADP+ + tetraHCA  (mitochondria)
   Genes: CYP27A1

14929. MAR01747, EC 1.14.13.15
   5beta-cholestan-3alpha,7alpha,24(S)-triol + H+ + NADPH + O2 -> 5beta-cholestan-3alpha,7alpha,24(S),27-tetrol + H2O + NADP+  (mitochondria)
   Genes: CYP27A1

14930. MAR01749, EC 1.14.13.15
   5beta-cholestan-3alpha,7alpha,24(S),27-tetrol + H+ + NADPH + O2 -> 3alpha,7alpha,24(S)-trihydroxy-5beta-cholestan-27-al + 2 H2O + NADP+  (mitochondria)
   Genes: CYP27A1

14931. MAR01751, EC 1.14.13.15
   3alpha,7alpha,24(S)-trihydroxy-5beta-cholestan-27-al + NADPH + O2 -> 3,7,24THCA + H2O + NADP+  (mitochondria)
   Genes: CYP27A1

14932. MAR01754_EXP_1, EC 6.2.1.7
   ATP + CoA + tetraHCA -> 25(R)TetraHCA-CoA + AMP + PPi  (cytosol)
   Genes: SLC27A5

14933. MAR01754_EXP_2, EC 6.2.1.7
   ATP + CoA + tetraHCA -> 25(R)TetraHCA-CoA + AMP + PPi  (cytosol)
   Genes: SLC27A2

14934. MAR01756_EXP_1, EC 6.2.1.7
   3,7,24THCA + ATP + CoA -> 3,7,24THCA-CoA + AMP + PPi  (cytosol)
   Genes: SLC27A5

14935. MAR01756_EXP_2, EC 6.2.1.7
   3,7,24THCA + ATP + CoA -> 3,7,24THCA-CoA + AMP + PPi  (cytosol)
   Genes: SLC27A2

14936. MAR01760, EC 5.1.99.4
   25(R)TetraHCA-CoA -> (24R,25R)3alpha,7alpha,12alpha,24-tetrahydroxy-5beta-cholestanoyl-CoA  (peroxisome)
   Genes: AMACR

14937. MAR01761, EC 5.1.99.4
   3,7,24THCA-CoA -> (24R,25R)3alpha,7alpha,24-trihydroxy-5beta-cholestanoyl-CoA  (peroxisome)
   Genes: AMACR

14938. cholest-5-ene-3beta,26-diol,[NADPH---hemoprotein reductase]:oxygen oxidoreductase (7alpha-hydroxylating), EC 1.14.13.100
   27-hydroxycholesterol + H+ + NADPH + O2 -> cholest-5-ene-3beta,7alpha,27-triol + H2O + NADP+  (cytosol)
   Genes: CYP7B1

14939. Thioredoxin (Ubiquinone 10) Reductase (NADPH), EC 1.8.1.9
   H+ + NADPH + ubiquinone -> NADP+ + ubiquinol  (cytosol)
   Genes: TXNRD1

14940. Thioredoxin (Ubiquinone 10) Reductase (NADH), EC 1.8.1.9
   H+ + NADH + ubiquinone -> NAD+ + ubiquinol  (cytosol)
   Genes: TXNRD1

14941. MAR01810, EC 1.14.13.67
   5beta-cholestan-3alpha,7alpha,12alpha-triol + H+ + NADPH + O2 -> 5beta-cholestane-3alpha,7alpha,12alpha,25-tetrol + H2O + NADP+  (endoplasmic reticulum)
   Genes: CYP3A4

14942. MAR01811, EC 1.14.13.15
   5beta-cholestane-3alpha,7alpha,12alpha,25-tetrol + H+ + NADPH + O2 -> 5beta-cholestane-3alpha,7alpha,12alpha,24s,25-pentol + H2O + NADP+  (endoplasmic reticulum)
   Genes: CYP27A1

14943. (reversible), EC 1.1.1.-
   5beta-cholestane-3alpha,7alpha,12alpha,24s,25-pentol + NADP+ -> 3alpha,7alpha,12alpha,25-tetrahydroxy-5beta-cholestane-24-one + H+ + NADPH  (endoplasmic reticulum)
   Genes: HSD17B14

14944. MAR01813_EXP_1, EC 1.1.1.-
   3alpha,7alpha,12alpha,25-tetrahydroxy-5beta-cholestane-24-one + H+ + NADPH -> 5beta-cholestane-3alpha,7alpha,12alpha,24s,25-pentol + NADP+  (endoplasmic reticulum)
   Genes: HSD17B14

14945. (reversible), EC 1.1.1.-
   5beta-cholestane-3alpha,7alpha,12alpha,24s,25-pentol + NADP+ -> 3alpha,7alpha,12alpha,25-tetrahydroxy-5beta-cholestane-24-one + H+ + NADPH  (endoplasmic reticulum)
   Genes: RDH13

14946. MAR01813_EXP_10, EC 1.1.1.-
   3alpha,7alpha,12alpha,25-tetrahydroxy-5beta-cholestane-24-one + H+ + NADPH -> 5beta-cholestane-3alpha,7alpha,12alpha,24s,25-pentol + NADP+  (endoplasmic reticulum)
   Genes: RDH13

14947. (reversible), EC 1.1.1.-
   5beta-cholestane-3alpha,7alpha,12alpha,24s,25-pentol + NADP+ -> 3alpha,7alpha,12alpha,25-tetrahydroxy-5beta-cholestane-24-one + H+ + NADPH  (endoplasmic reticulum)
   Genes: BDH2

14948. MAR01813_EXP_11, EC 1.1.1.-
   3alpha,7alpha,12alpha,25-tetrahydroxy-5beta-cholestane-24-one + H+ + NADPH -> 5beta-cholestane-3alpha,7alpha,12alpha,24s,25-pentol + NADP+  (endoplasmic reticulum)
   Genes: BDH2

14949. (reversible), EC 1.1.1.-
   5beta-cholestane-3alpha,7alpha,12alpha,24s,25-pentol + NADP+ -> 3alpha,7alpha,12alpha,25-tetrahydroxy-5beta-cholestane-24-one + H+ + NADPH  (endoplasmic reticulum)
   Genes: HSD11B1L

14950. MAR01813_EXP_12, EC 1.1.1.-
   3alpha,7alpha,12alpha,25-tetrahydroxy-5beta-cholestane-24-one + H+ + NADPH -> 5beta-cholestane-3alpha,7alpha,12alpha,24s,25-pentol + NADP+  (endoplasmic reticulum)
   Genes: HSD11B1L

14951. (reversible), EC 1.1.1.-
   5beta-cholestane-3alpha,7alpha,12alpha,24s,25-pentol + NADP+ -> 3alpha,7alpha,12alpha,25-tetrahydroxy-5beta-cholestane-24-one + H+ + NADPH  (endoplasmic reticulum)
   Genes: SDR9C7

14952. MAR01813_EXP_13, EC 1.1.1.-
   3alpha,7alpha,12alpha,25-tetrahydroxy-5beta-cholestane-24-one + H+ + NADPH -> 5beta-cholestane-3alpha,7alpha,12alpha,24s,25-pentol + NADP+  (endoplasmic reticulum)
   Genes: SDR9C7

14953. (reversible), EC 1.1.1.-
   5beta-cholestane-3alpha,7alpha,12alpha,24s,25-pentol + NADP+ -> 3alpha,7alpha,12alpha,25-tetrahydroxy-5beta-cholestane-24-one + H+ + NADPH  (endoplasmic reticulum)
   Genes: SDR16C5

14954. MAR01813_EXP_14, EC 1.1.1.-
   3alpha,7alpha,12alpha,25-tetrahydroxy-5beta-cholestane-24-one + H+ + NADPH -> 5beta-cholestane-3alpha,7alpha,12alpha,24s,25-pentol + NADP+  (endoplasmic reticulum)
   Genes: SDR16C5

14955. (reversible), EC 1.1.1.-
   5beta-cholestane-3alpha,7alpha,12alpha,24s,25-pentol + NADP+ -> 3alpha,7alpha,12alpha,25-tetrahydroxy-5beta-cholestane-24-one + H+ + NADPH  (endoplasmic reticulum)
   Genes: HSD11B2

14956. MAR01813_EXP_15, EC 1.1.1.-
   3alpha,7alpha,12alpha,25-tetrahydroxy-5beta-cholestane-24-one + H+ + NADPH -> 5beta-cholestane-3alpha,7alpha,12alpha,24s,25-pentol + NADP+  (endoplasmic reticulum)
   Genes: HSD11B2

14957. (reversible), EC 1.1.1.-
   5beta-cholestane-3alpha,7alpha,12alpha,24s,25-pentol + NADP+ -> 3alpha,7alpha,12alpha,25-tetrahydroxy-5beta-cholestane-24-one + H+ + NADPH  (endoplasmic reticulum)
   Genes: SDR42E2

14958. MAR01813_EXP_16, EC 1.1.1.-
   3alpha,7alpha,12alpha,25-tetrahydroxy-5beta-cholestane-24-one + H+ + NADPH -> 5beta-cholestane-3alpha,7alpha,12alpha,24s,25-pentol + NADP+  (endoplasmic reticulum)
   Genes: SDR42E2

14959. (reversible), EC 1.1.1.-
   5beta-cholestane-3alpha,7alpha,12alpha,24s,25-pentol + NADP+ -> 3alpha,7alpha,12alpha,25-tetrahydroxy-5beta-cholestane-24-one + H+ + NADPH  (endoplasmic reticulum)
   Genes: SDR42E1

14960. MAR01813_EXP_17, EC 1.1.1.-
   3alpha,7alpha,12alpha,25-tetrahydroxy-5beta-cholestane-24-one + H+ + NADPH -> 5beta-cholestane-3alpha,7alpha,12alpha,24s,25-pentol + NADP+  (endoplasmic reticulum)
   Genes: SDR42E1

14961. (reversible), EC 1.1.1.-
   5beta-cholestane-3alpha,7alpha,12alpha,24s,25-pentol + NADP+ -> 3alpha,7alpha,12alpha,25-tetrahydroxy-5beta-cholestane-24-one + H+ + NADPH  (endoplasmic reticulum)
   Genes: WWOX

14962. MAR01813_EXP_18, EC 1.1.1.-
   3alpha,7alpha,12alpha,25-tetrahydroxy-5beta-cholestane-24-one + H+ + NADPH -> 5beta-cholestane-3alpha,7alpha,12alpha,24s,25-pentol + NADP+  (endoplasmic reticulum)
   Genes: WWOX

14963. (reversible), EC 1.1.1.-
   5beta-cholestane-3alpha,7alpha,12alpha,24s,25-pentol + NADP+ -> 3alpha,7alpha,12alpha,25-tetrahydroxy-5beta-cholestane-24-one + H+ + NADPH  (endoplasmic reticulum)
   Genes: AKR1C1

14964. MAR01813_EXP_19, EC 1.1.1.-
   3alpha,7alpha,12alpha,25-tetrahydroxy-5beta-cholestane-24-one + H+ + NADPH -> 5beta-cholestane-3alpha,7alpha,12alpha,24s,25-pentol + NADP+  (endoplasmic reticulum)
   Genes: AKR1C1

14965. (reversible), EC 1.1.1.-
   5beta-cholestane-3alpha,7alpha,12alpha,24s,25-pentol + NADP+ -> 3alpha,7alpha,12alpha,25-tetrahydroxy-5beta-cholestane-24-one + H+ + NADPH  (endoplasmic reticulum)
   Genes: HSD3B7

14966. MAR01813_EXP_2, EC 1.1.1.-
   3alpha,7alpha,12alpha,25-tetrahydroxy-5beta-cholestane-24-one + H+ + NADPH -> 5beta-cholestane-3alpha,7alpha,12alpha,24s,25-pentol + NADP+  (endoplasmic reticulum)
   Genes: HSD3B7

14967. (reversible), EC 1.1.1.-
   5beta-cholestane-3alpha,7alpha,12alpha,24s,25-pentol + NADP+ -> 3alpha,7alpha,12alpha,25-tetrahydroxy-5beta-cholestane-24-one + H+ + NADPH  (endoplasmic reticulum)
   Genes: ADH5

14968. MAR01813_EXP_20, EC 1.1.1.-
   3alpha,7alpha,12alpha,25-tetrahydroxy-5beta-cholestane-24-one + H+ + NADPH -> 5beta-cholestane-3alpha,7alpha,12alpha,24s,25-pentol + NADP+  (endoplasmic reticulum)
   Genes: ADH5

14969. (reversible), EC 1.1.1.-
   5beta-cholestane-3alpha,7alpha,12alpha,24s,25-pentol + NADP+ -> 3alpha,7alpha,12alpha,25-tetrahydroxy-5beta-cholestane-24-one + H+ + NADPH  (endoplasmic reticulum)
   Genes: AKR1B10

14970. MAR01813_EXP_21, EC 1.1.1.-
   3alpha,7alpha,12alpha,25-tetrahydroxy-5beta-cholestane-24-one + H+ + NADPH -> 5beta-cholestane-3alpha,7alpha,12alpha,24s,25-pentol + NADP+  (endoplasmic reticulum)
   Genes: AKR1B10

14971. (reversible), EC 1.1.1.-
   5beta-cholestane-3alpha,7alpha,12alpha,24s,25-pentol + NADP+ -> 3alpha,7alpha,12alpha,25-tetrahydroxy-5beta-cholestane-24-one + H+ + NADPH  (endoplasmic reticulum)
   Genes: HSD17B11

14972. MAR01813_EXP_22, EC 1.1.1.-
   3alpha,7alpha,12alpha,25-tetrahydroxy-5beta-cholestane-24-one + H+ + NADPH -> 5beta-cholestane-3alpha,7alpha,12alpha,24s,25-pentol + NADP+  (endoplasmic reticulum)
   Genes: HSD17B11

14973. (reversible), EC 1.1.1.-
   5beta-cholestane-3alpha,7alpha,12alpha,24s,25-pentol + NADP+ -> 3alpha,7alpha,12alpha,25-tetrahydroxy-5beta-cholestane-24-one + H+ + NADPH  (endoplasmic reticulum)
   Genes: AKR1C4

14974. MAR01813_EXP_23, EC 1.1.1.-
   3alpha,7alpha,12alpha,25-tetrahydroxy-5beta-cholestane-24-one + H+ + NADPH -> 5beta-cholestane-3alpha,7alpha,12alpha,24s,25-pentol + NADP+  (endoplasmic reticulum)
   Genes: AKR1C4

14975. (reversible), EC 1.1.1.-
   5beta-cholestane-3alpha,7alpha,12alpha,24s,25-pentol + NADP+ -> 3alpha,7alpha,12alpha,25-tetrahydroxy-5beta-cholestane-24-one + H+ + NADPH  (endoplasmic reticulum)
   Genes: HSD17B8

14976. MAR01813_EXP_24, EC 1.1.1.-
   3alpha,7alpha,12alpha,25-tetrahydroxy-5beta-cholestane-24-one + H+ + NADPH -> 5beta-cholestane-3alpha,7alpha,12alpha,24s,25-pentol + NADP+  (endoplasmic reticulum)
   Genes: HSD17B8

14977. (reversible), EC 1.1.1.-
   5beta-cholestane-3alpha,7alpha,12alpha,24s,25-pentol + NADP+ -> 3alpha,7alpha,12alpha,25-tetrahydroxy-5beta-cholestane-24-one + H+ + NADPH  (endoplasmic reticulum)
   Genes: AKR1B15

14978. MAR01813_EXP_25, EC 1.1.1.-
   3alpha,7alpha,12alpha,25-tetrahydroxy-5beta-cholestane-24-one + H+ + NADPH -> 5beta-cholestane-3alpha,7alpha,12alpha,24s,25-pentol + NADP+  (endoplasmic reticulum)
   Genes: AKR1B15

14979. (reversible), EC 1.1.1.-
   5beta-cholestane-3alpha,7alpha,12alpha,24s,25-pentol + NADP+ -> 3alpha,7alpha,12alpha,25-tetrahydroxy-5beta-cholestane-24-one + H+ + NADPH  (endoplasmic reticulum)
   Genes: RDH14

14980. MAR01813_EXP_26, EC 1.1.1.-
   3alpha,7alpha,12alpha,25-tetrahydroxy-5beta-cholestane-24-one + H+ + NADPH -> 5beta-cholestane-3alpha,7alpha,12alpha,24s,25-pentol + NADP+  (endoplasmic reticulum)
   Genes: RDH14

14981. (reversible), EC 1.1.1.-
   5beta-cholestane-3alpha,7alpha,12alpha,24s,25-pentol + NADP+ -> 3alpha,7alpha,12alpha,25-tetrahydroxy-5beta-cholestane-24-one + H+ + NADPH  (endoplasmic reticulum)
   Genes: DHRS2

14982. MAR01813_EXP_3, EC 1.1.1.-
   3alpha,7alpha,12alpha,25-tetrahydroxy-5beta-cholestane-24-one + H+ + NADPH -> 5beta-cholestane-3alpha,7alpha,12alpha,24s,25-pentol + NADP+  (endoplasmic reticulum)
   Genes: DHRS2

14983. (reversible), EC 1.1.1.-
   5beta-cholestane-3alpha,7alpha,12alpha,24s,25-pentol + NADP+ -> 3alpha,7alpha,12alpha,25-tetrahydroxy-5beta-cholestane-24-one + H+ + NADPH  (endoplasmic reticulum)
   Genes: HTATIP2

14984. MAR01813_EXP_4, EC 1.1.1.-
   3alpha,7alpha,12alpha,25-tetrahydroxy-5beta-cholestane-24-one + H+ + NADPH -> 5beta-cholestane-3alpha,7alpha,12alpha,24s,25-pentol + NADP+  (endoplasmic reticulum)
   Genes: HTATIP2

14985. (reversible), EC 1.1.1.-
   5beta-cholestane-3alpha,7alpha,12alpha,24s,25-pentol + NADP+ -> 3alpha,7alpha,12alpha,25-tetrahydroxy-5beta-cholestane-24-one + H+ + NADPH  (endoplasmic reticulum)
   Genes: RDH10

14986. MAR01813_EXP_5, EC 1.1.1.-
   3alpha,7alpha,12alpha,25-tetrahydroxy-5beta-cholestane-24-one + H+ + NADPH -> 5beta-cholestane-3alpha,7alpha,12alpha,24s,25-pentol + NADP+  (endoplasmic reticulum)
   Genes: RDH10

14987. (reversible), EC 1.1.1.-
   5beta-cholestane-3alpha,7alpha,12alpha,24s,25-pentol + NADP+ -> 3alpha,7alpha,12alpha,25-tetrahydroxy-5beta-cholestane-24-one + H+ + NADPH  (endoplasmic reticulum)
   Genes: MDH1B

14988. MAR01813_EXP_6, EC 1.1.1.-
   3alpha,7alpha,12alpha,25-tetrahydroxy-5beta-cholestane-24-one + H+ + NADPH -> 5beta-cholestane-3alpha,7alpha,12alpha,24s,25-pentol + NADP+  (endoplasmic reticulum)
   Genes: MDH1B

14989. (reversible), EC 1.1.1.-
   5beta-cholestane-3alpha,7alpha,12alpha,24s,25-pentol + NADP+ -> 3alpha,7alpha,12alpha,25-tetrahydroxy-5beta-cholestane-24-one + H+ + NADPH  (endoplasmic reticulum)
   Genes: RDH12

14990. MAR01813_EXP_7, EC 1.1.1.-
   3alpha,7alpha,12alpha,25-tetrahydroxy-5beta-cholestane-24-one + H+ + NADPH -> 5beta-cholestane-3alpha,7alpha,12alpha,24s,25-pentol + NADP+  (endoplasmic reticulum)
   Genes: RDH12

14991. (reversible), EC 1.1.1.-
   5beta-cholestane-3alpha,7alpha,12alpha,24s,25-pentol + NADP+ -> 3alpha,7alpha,12alpha,25-tetrahydroxy-5beta-cholestane-24-one + H+ + NADPH  (endoplasmic reticulum)
   Genes: CBR4

14992. MAR01813_EXP_8, EC 1.1.1.-
   3alpha,7alpha,12alpha,25-tetrahydroxy-5beta-cholestane-24-one + H+ + NADPH -> 5beta-cholestane-3alpha,7alpha,12alpha,24s,25-pentol + NADP+  (endoplasmic reticulum)
   Genes: CBR4

14993. (reversible), EC 1.1.1.-
   5beta-cholestane-3alpha,7alpha,12alpha,24s,25-pentol + NADP+ -> 3alpha,7alpha,12alpha,25-tetrahydroxy-5beta-cholestane-24-one + H+ + NADPH  (endoplasmic reticulum)
   Genes: CTBP1

14994. MAR01813_EXP_9, EC 1.1.1.-
   3alpha,7alpha,12alpha,25-tetrahydroxy-5beta-cholestane-24-one + H+ + NADPH -> 5beta-cholestane-3alpha,7alpha,12alpha,24s,25-pentol + NADP+  (endoplasmic reticulum)
   Genes: CTBP1

14995. Alpha, Alpha-Trehalase, EC 3.2.1.28
   H2O + trehalose -> 2 glucose  (cytosol)
   Genes: TREH

14996. Alpha, Alpha-Trehalase, EC 3.2.1.28
   H2O + trehalose -> 2 glucose  (cytosol)
   Genes: PGGHG

14997. MAR01840, EC 1.14.13.95
   H+ + lithocholate + NADPH + O2 -> 3alpha,12alpha-dihydroxy-5beta-cholanate + H2O + NADP+  (endoplasmic reticulum)
   Genes: CYP8B1

14998. MAR01833_EXP_1, EC 6.2.1.7
   3alpha,12alpha-dihydroxy-5beta-cholanate + ATP + CoA -> AMP + deoxycholoyl-CoA + PPi  (endoplasmic reticulum)
   Genes: SLC27A5

14999. (reversible), EC 6.2.1.7
   AMP + deoxycholoyl-CoA + PPi -> 3alpha,12alpha-dihydroxy-5beta-cholanate + ATP + CoA  (endoplasmic reticulum)
   Genes: SLC27A5

15000. MAR01833_EXP_2, EC 6.2.1.7
   3alpha,12alpha-dihydroxy-5beta-cholanate + ATP + CoA -> AMP + deoxycholoyl-CoA + PPi  (endoplasmic reticulum)
   Genes: SLC27A2

15001. (reversible), EC 6.2.1.7
   AMP + deoxycholoyl-CoA + PPi -> 3alpha,12alpha-dihydroxy-5beta-cholanate + ATP + CoA  (endoplasmic reticulum)
   Genes: SLC27A2

15002. UDP-Glucuronosyltransferase (UGT) ER (deoxycholic acid), EC 2.4.1.17
   3alpha,12alpha-dihydroxy-5beta-cholanate + UDP-glucuronate -> UDP + Deoxycholic acid-24glucuronide, CDA-24G  (endoplasmic reticulum)
   Genes: UGT2B7

15003. UDP-Glucuronosyltransferase (UGT) ER (deoxycholic acid), EC 2.4.1.17
   3alpha,12alpha-dihydroxy-5beta-cholanate + UDP-glucuronate -> UDP + Deoxycholic acid-24glucuronide, CDA-24G  (endoplasmic reticulum)
   Genes: UGT2A1

15004. UDP-Glucuronosyltransferase (UGT) ER (deoxycholic acid), EC 2.4.1.17
   3alpha,12alpha-dihydroxy-5beta-cholanate + UDP-glucuronate -> UDP + Deoxycholic acid-3glucuronide, CDA-3G  (endoplasmic reticulum)
   Genes: UGT2B7

15005. UDP-Glucuronosyltransferase (UGT) ER (deoxycholic acid), EC 2.4.1.17
   3alpha,12alpha-dihydroxy-5beta-cholanate + UDP-glucuronate -> UDP + Deoxycholic acid-3glucuronide, CDA-3G  (endoplasmic reticulum)
   Genes: UGT2A1

15006. MAR01926
   cholesterol-STAR -> cholesterol + STAR  (mitochondria)

15007. Cholesterol Monooxygenase
   cholesterol + H+ + NADPH + O2 -> 20-hydroxycholesterol + H2O + NADP+  (mitochondria)

15008. Cholesterol Monooxygenase (reversible)
   20-hydroxycholesterol + H2O + NADP+ -> cholesterol + H+ + NADPH + O2  (mitochondria)

15009. cholesterol,NADPH:oxygen oxidoreductase (5alpha,6alpha-epoxidizing), EC 1.14.13.15
   cholesterol + H+ + NADPH + O2 -> 27-hydroxycholesterol + H2O + NADP+  (mitochondria)
   Genes: CYP27A1

15010. cholesterol 26-hydroxylase, EC 1.14.99.38
   cholesterol + H+ + NADPH + O2 -> 26-hydroxycholesterol + H2O + NADP+  (mitochondria)
   Genes: CH25H

15011. MAR03259, EC 3.5.1.14
   26-hydroxycholesterol + NAD+ -> 7alpha-hydroxycholest-4-en-3-one + H+ + NADH  (mitochondria)

15012. Steroid Delta-Isomerase (reversible), EC 5.3.3.1
   7alpha-hydroxycholest-4-en-3-one + H+ + NADH -> 20-hydroxycholesterol + NAD+  (mitochondria)
   Genes: HSD3B1

15013. Steroid Delta-Isomerase, EC 5.3.3.1
   20-hydroxycholesterol + NAD+ -> 7alpha-hydroxycholest-4-en-3-one + H+ + NADH  (mitochondria)
   Genes: HSD3B1

15014. Steroid Delta-Isomerase (reversible), EC 5.3.3.1
   7alpha-hydroxycholest-4-en-3-one + H+ + NADH -> 20-hydroxycholesterol + NAD+  (mitochondria)
   Genes: HSD3B2

15015. Steroid Delta-Isomerase, EC 5.3.3.1
   20-hydroxycholesterol + NAD+ -> 7alpha-hydroxycholest-4-en-3-one + H+ + NADH  (mitochondria)
   Genes: HSD3B2

15016. 3Alpha-Hydroxysteroid 3-Dehydrogenase (Si-Specific) (reversible), EC 1.1.1.50
   7alpha-hydroxycholest-4-en-3-one + 2 H+ + 2 NADPH -> 5beta-cholestane-3alpha,7alpha-diol + 2 NADP+  (mitochondria)

15017. MAR01682, EC 1.14.13.15
   5beta-cholestane-3alpha,7alpha-diol + H+ + NADPH + O2 -> 5beta-cholestane-3alpha,7alpha,26-triol + H2O + NADP+  (mitochondria)
   Genes: CYP27A1

15018. 5-Beta-Cytochrome P450, Family 27, Subfamily A, Polypeptide 1, EC 1.14.13.15
   5beta-cholestane-3alpha,7alpha,26-triol + H+ + NADPH + O2 -> 3alpha,7alpha-dihydroxy-5beta-cholestan-26-al + 2 H2O + NADP+  (mitochondria)
   Genes: CYP27A1

15019. MAR01693, EC 1.14.13.15
   3alpha,7alpha-dihydroxy-5beta-cholestan-26-al + NADPH + O2 -> 3alpha,7alpha-dihydroxy-5beta-cholestanate + H2O + NADP+  (mitochondria)
   Genes: CYP27A1

15020. (reversible), EC 1.14.13.67
   3alpha,7alpha-dihydroxy-5beta-cholestanate + 2 H+ + NADPH -> 3alpha,7alpha-dihydroxy-5beta-cholestan-26-al + H2O + NADP+  (mitochondria)
   Genes: CYP27A1

15021. (reversible), EC 1.5.3.11
   3alpha,7alpha-dihydroxy-5beta-cholestan-26-al + H+ + NADH -> 5beta-cholestane-3alpha,7alpha,26-triol + NAD+  (mitochondria)
   Genes: CYP27A1

15022. MAR01685, EC 1.14.13.15
   5beta-cholestane-3alpha,7alpha,26-triol + NADP+ -> 3alpha,7alpha-dihydroxy-5beta-cholestan-26-al + H+ + NADPH  (mitochondria)
   Genes: CYP27A1

15023. MAR02891, EC 1.14.13.67
   3alpha,7alpha-dihydroxy-5beta-cholestan-26-al + H2O + NADP+ -> 3alpha,7alpha-dihydroxy-5beta-cholestanate + 2 H+ + NADPH  (mitochondria)
   Genes: CYP27A1

15024. MAR02885, EC 1.5.3.11
   5beta-cholestane-3alpha,7alpha,26-triol + NAD+ -> 3alpha,7alpha-dihydroxy-5beta-cholestan-26-al + H+ + NADH  (mitochondria)
   Genes: CYP27A1

15025. MAR01687, EC 1.14.15.15
   5beta-cholestane-3alpha,7alpha-diol + H+ + NADPH + O2 -> 5beta-cholestane-3alpha,7alpha,27-triol + H2O + NADP+  (mitochondria)
   Genes: CYP27A1

15026. MAR01689, EC 1.14.15.15
   5beta-cholestane-3alpha,7alpha,27-triol + NAD+ -> 3alpha,7alpha-dihydroxy-5beta-cholestan-27-al + H+ + NADH  (mitochondria)
   Genes: CYP27A1

15027. MAR01691, EC 1.14.13.15
   3alpha,7alpha-dihydroxy-5beta-cholestan-27-al + H2O + NADP+ -> 3alpha,7alpha-dihydroxy-5beta-cholestanate + 2 H+ + NADPH  (mitochondria)
   Genes: CYP27A1

15028. 3Alpha-Hydroxysteroid 3-Dehydrogenase (Si-Specific), EC 1.1.1.50
   5beta-cholestane-3alpha,7alpha-diol + 2 NADP+ -> 7alpha-hydroxycholest-4-en-3-one + 2 H+ + 2 NADPH  (mitochondria)

15029. (reversible), EC 3.5.1.14
   7alpha-hydroxycholest-4-en-3-one + H+ + NADH -> 26-hydroxycholesterol + NAD+  (mitochondria)

15030. MAR01927_EXP_1, EC 1.14.13.-
   cholesterol + H+ + NADPH + O2 -> 22beta-hydroxycholesterol + H2O + NADP+  (mitochondria)
   Genes: COQ6

15031. 22beta-Hydroxycholesterol:oxygen oxidoreductase (side-chain-cleaving), EC 1.14.15.16
   22beta-hydroxycholesterol + H+ + NADPH + O2 -> 20alpha,22beta dihydroxycholesterol + H2O + NADP+  (mitochondria)
   Genes: CYP11A1

15032. 20alpha,22beta-Dihydroxycholesterol,ferredoxin:oxygen oxidoreductase (side-chain-cleaving), EC 1.14.15.16
   20alpha,22beta dihydroxycholesterol + H+ + NADPH + O2 -> 2 H2O + isocaproic-aldehyde + NADP+ + pregnenolone  (mitochondria)
   Genes: CYP11A1

15033. MAR01927_EXP_2, EC 1.14.13.-
   cholesterol + H+ + NADPH + O2 -> 22beta-hydroxycholesterol + H2O + NADP+  (mitochondria)
   Genes: CYP2E1

15034. MAR01927_EXP_3, EC 1.14.13.-
   cholesterol + H+ + NADPH + O2 -> 22beta-hydroxycholesterol + H2O + NADP+  (mitochondria)
   Genes: CYP4V2

15035. MAR07935, EC 1.14.15.6
   cholesterol + H+ + NADPH + 2 O2 -> 2 H2O + isocaproic-aldehyde + NADP+ + pregnenolone  (mitochondria)
   Genes: CYP11A1

15036. 21-deoxycortisol,NADPH-hemoprotein reductase:oxygen oxidoreductase (21-hydroxylating), EC 1.14.99.10
   cortisol + H2O + NADP+ -> 21-deoxycortisol + H+ + NADPH + O2  (cytosol)
   Genes: CYP21A2

15037. steroid,reduced ferredoxin:oxygen oxidoreductase (11-hydroxylating), EC 1.14.15.4
   11-deoxycortisol + H+ + NADPH + O2 -> cortisol + H2O + NADP+  (mitochondria)
   Genes: CYP11B1

15038. MAR02000_EXP_1, EC 1.14.15.4, 1.14.99.-
   cortisol + H+ + 2 NADPH + O2 -> 11beta-hydroxyandrost-4-ene-3,17-dione + acetate + 2 H2O + 2 NADP+  (mitochondria)
   Genes: CYP17A1

15039. MAR02000_EXP_2, EC 1.14.15.4, 1.14.99.-
   cortisol + H+ + 2 NADPH + O2 -> 11beta-hydroxyandrost-4-ene-3,17-dione + acetate + 2 H2O + 2 NADP+  (mitochondria)
   Genes: CYP11B1

15040. MAR02000_EXP_3, EC 1.14.15.4, 1.14.99.-
   cortisol + H+ + 2 NADPH + O2 -> 11beta-hydroxyandrost-4-ene-3,17-dione + acetate + 2 H2O + 2 NADP+  (mitochondria)
   Genes: CYP11B2

15041. MAR02000_EXP_4, EC 1.14.15.4, 1.14.99.-
   cortisol + H+ + 2 NADPH + O2 -> 11beta-hydroxyandrost-4-ene-3,17-dione + acetate + 2 H2O + 2 NADP+  (mitochondria)
   Genes: BCO2

15042. steroid,reduced ferredoxin:oxygen oxidoreductase (11-hydroxylating), EC 1.14.15.4
   11-deoxycortisol + H+ + NADPH + O2 -> cortisol + H2O + NADP+  (mitochondria)
   Genes: CYP11B2

15043. Cortisol:NADP+ 11-oxidoreductase, EC 1.1.1.146
   cortisol + NADP+ -> cortisone + H+ + NADPH  (cytosol)
   Genes: HSD11B1

15044. MAR01999_EXP_1, EC 1.14.15.4, 1.14.99.9
   cortisol + H+ + 2 NADPH + O2 -> 11beta-hydroxyandrost-4-ene-3,17-dione + acetate + 2 H2O + 2 NADP+  (cytosol)
   Genes: CYP17A1

15045. MAR01999_EXP_2, EC 1.14.15.4, 1.14.99.9
   cortisol + H+ + 2 NADPH + O2 -> 11beta-hydroxyandrost-4-ene-3,17-dione + acetate + 2 H2O + 2 NADP+  (cytosol)
   Genes: CYP11B1

15046. MAR01999_EXP_3, EC 1.14.15.4, 1.14.99.9
   cortisol + H+ + 2 NADPH + O2 -> 11beta-hydroxyandrost-4-ene-3,17-dione + acetate + 2 H2O + 2 NADP+  (cytosol)
   Genes: CYP11B2

15047. MAR01999_EXP_4, EC 1.14.15.4, 1.14.99.9
   cortisol + H+ + 2 NADPH + O2 -> 11beta-hydroxyandrost-4-ene-3,17-dione + acetate + 2 H2O + 2 NADP+  (cytosol)
   Genes: BCO2

15048. Carbon-Dioxide:Ammonia Ligase (ADP-Forming, Carbamate-Phosphorylating), EC 6.3.4.16
   2 ATP + CO2 + H2O + NH4+ -> 2 ADP + carbamoyl-phosphate + 3 H+ + Pi  (mitochondria)
   Genes: CPS1

15049. MAR02009_EXP_1, EC 1.14.15.4
   11-deoxycorticosterone + H+ + NADPH + O2 -> corticosterone + H2O + NADP+  (mitochondria)
   Genes: CYP11B1

15050. MAR02010, EC 1.14.15.5
   corticosterone + H+ + NADPH + O2 -> 18-hydroxycorticosterone + H2O + NADP+  (mitochondria)
   Genes: CYP11B2

15051. MAR02011, EC 1.14.15.5
   18-hydroxycorticosterone + H+ + NADPH + O2 -> aldosterone + 2 H2O + NADP+  (mitochondria)
   Genes: CYP11B2

15052. MAR02009_EXP_2, EC 1.14.15.4
   11-deoxycorticosterone + H+ + NADPH + O2 -> corticosterone + H2O + NADP+  (mitochondria)
   Genes: CYP11B2

15053. UDPglucose Pyrophosphohydrolase, EC 3.6.1.45
   H2O + UDP-glucose -> glucose-1-phosphate + 2 H+ + UMP  (extracellular)
   Genes: ENPP3

15054. uridine 5'-monophosphate phosphohydrolase, EC 3.1.3.5
   H2O + UMP -> Pi + uridine  (extracellular)
   Genes: NT5C3A

15055. uridine 5'-monophosphate phosphohydrolase, EC 3.1.3.5
   H2O + UMP -> Pi + uridine  (extracellular)
   Genes: NT5E

15056. UDPglucose Pyrophosphohydrolase, EC 3.6.1.45
   H2O + UDP-glucose -> glucose-1-phosphate + 2 H+ + UMP  (extracellular)
   Genes: ENPP1

15057. calciol,NADPH-hemoprotein reductase:oxygen oxidoreductase (25-hydroxylating), EC 1.14.13.-
   H+ + NADPH + O2 + vitamin D3 -> calcidiol + H2O + NADP+  (mitochondria)
   Genes: CYP2E1

15058. (reversible), EC 1.14.13.-
   calcidiol + H+ + NADPH + O2 -> 23s,25-dihydroxyvitamin D3 + H2O + NADP+  (mitochondria)
   Genes: COQ6

15059. MAR02130_EXP_1, EC 1.14.13.-
   23s,25-dihydroxyvitamin D3 + H2O + NADP+ -> calcidiol + H+ + NADPH + O2  (mitochondria)
   Genes: COQ6

15060. (reversible), EC 1.14.13.-
   calcidiol + H+ + NADPH + O2 -> 23s,25-dihydroxyvitamin D3 + H2O + NADP+  (mitochondria)
   Genes: CYP2E1

15061. MAR02130_EXP_2, EC 1.14.13.-
   23s,25-dihydroxyvitamin D3 + H2O + NADP+ -> calcidiol + H+ + NADPH + O2  (mitochondria)
   Genes: CYP2E1

15062. (reversible), EC 1.14.13.-
   calcidiol + H+ + NADPH + O2 -> 23s,25-dihydroxyvitamin D3 + H2O + NADP+  (mitochondria)
   Genes: CYP4V2

15063. MAR02130_EXP_3, EC 1.14.13.-
   23s,25-dihydroxyvitamin D3 + H2O + NADP+ -> calcidiol + H+ + NADPH + O2  (mitochondria)
   Genes: CYP4V2

15064. MAR02138, EC 1.14.13.126
   calcidiol + H+ + NADPH + O2 -> (24R)-24,25-dihydroxycalciol + H2O + NADP+  (mitochondria)
   Genes: CYP24A1

15065. MAR02140, EC 1.14.13.126
   (24R)-24,25-dihydroxycalciol + H+ + NADH + O2 -> calcitetrol + H2O + NAD+  (mitochondria)
   Genes: CYP24A1

15066. MAR02143_EXP_1, EC 1.14.13.-
   calcitetrol + H+ + NADPH + O2 -> 24-oxo-1alpha,25-dihydroxyvitamin D3 + 2 H2O + NADP+  (mitochondria)
   Genes: COQ6

15067. MAR02145_EXP_1, EC 1.14.13.-
   24-oxo-1alpha,25-dihydroxyvitamin D3 + H+ + NADPH + O2 -> 24-oxo-1alpha,23,25-trihydroxyvitamin D3 + H2O + NADP+  (mitochondria)
   Genes: COQ6

15068. MAR02145_EXP_2, EC 1.14.13.-
   24-oxo-1alpha,25-dihydroxyvitamin D3 + H+ + NADPH + O2 -> 24-oxo-1alpha,23,25-trihydroxyvitamin D3 + H2O + NADP+  (mitochondria)
   Genes: CYP2E1

15069. MAR02145_EXP_3, EC 1.14.13.-
   24-oxo-1alpha,25-dihydroxyvitamin D3 + H+ + NADPH + O2 -> 24-oxo-1alpha,23,25-trihydroxyvitamin D3 + H2O + NADP+  (mitochondria)
   Genes: CYP4V2

15070. MAR02143_EXP_2, EC 1.14.13.-
   calcitetrol + H+ + NADPH + O2 -> 24-oxo-1alpha,25-dihydroxyvitamin D3 + 2 H2O + NADP+  (mitochondria)
   Genes: CYP2E1

15071. MAR02143_EXP_3, EC 1.14.13.-
   calcitetrol + H+ + NADPH + O2 -> 24-oxo-1alpha,25-dihydroxyvitamin D3 + 2 H2O + NADP+  (mitochondria)
   Genes: CYP4V2

15072. MAR02767, EC 3.4.24.16
   (24R)-24,25-dihydroxycalciol + H+ + NADH + O2 -> 23S,25,26-trihydroxyvitamin D3 + H2O + NAD+  (mitochondria)
   Genes: CYP24A1

15073. MAR02134_EXP_1, EC 1.14.13.-
   23S,25,26-trihydroxyvitamin D3 + O2 -> 25-hydroxyvitamin D3-26,23-lactol + H2O2  (mitochondria)
   Genes: COQ6

15074. MAR02136_EXP_1, EC 1.14.13.-
   25-hydroxyvitamin D3-26,23-lactol + O2 -> 25-hydroxyvitamin D3-26,23-lactone + H2O2  (mitochondria)
   Genes: COQ6

15075. MAR02136_EXP_2, EC 1.14.13.-
   25-hydroxyvitamin D3-26,23-lactol + O2 -> 25-hydroxyvitamin D3-26,23-lactone + H2O2  (mitochondria)
   Genes: CYP2E1

15076. MAR02136_EXP_3, EC 1.14.13.-
   25-hydroxyvitamin D3-26,23-lactol + O2 -> 25-hydroxyvitamin D3-26,23-lactone + H2O2  (mitochondria)
   Genes: CYP4V2

15077. MAR02134_EXP_2, EC 1.14.13.-
   23S,25,26-trihydroxyvitamin D3 + O2 -> 25-hydroxyvitamin D3-26,23-lactol + H2O2  (mitochondria)
   Genes: CYP2E1

15078. MAR02134_EXP_3, EC 1.14.13.-
   23S,25,26-trihydroxyvitamin D3 + O2 -> 25-hydroxyvitamin D3-26,23-lactol + H2O2  (mitochondria)
   Genes: CYP4V2

15079. MAR08006
   (24R)-24,25-dihydroxycalciol + H+ + NADPH + O2 -> calcitetrol + H2O + NADP+  (mitochondria)

15080. calcidiol,adrenodoxin:oxygen oxidoreductase (1-hydroxylating)
   calcidiol + H+ + NADPH + O2 -> calcitriol + H2O + NADP+  (mitochondria)
   Genes: LRP2 and CUBN and CYP27B1 and GC

15081. calcitriol,adrenodoxin:oxygen oxidoreductase (24-hydroxylating), EC 1.14.13.126
   calcitriol + H+ + NADPH + O2 -> calcitetrol + H2O + NADP+  (mitochondria)
   Genes: CYP24A1

15082. MAR02132_EXP_1, EC 1.14.13.-
   23s,25-dihydroxyvitamin D3 + H+ + NADH + O2 -> 23S,25,26-trihydroxyvitamin D3 + H2O + NAD+  (mitochondria)
   Genes: COQ6

15083. MAR02132_EXP_2, EC 1.14.13.-
   23s,25-dihydroxyvitamin D3 + H+ + NADH + O2 -> 23S,25,26-trihydroxyvitamin D3 + H2O + NAD+  (mitochondria)
   Genes: CYP2E1

15084. MAR02132_EXP_3, EC 1.14.13.-
   23s,25-dihydroxyvitamin D3 + H+ + NADH + O2 -> 23S,25,26-trihydroxyvitamin D3 + H2O + NAD+  (mitochondria)
   Genes: CYP4V2

15085. calciol,NADPH-hemoprotein reductase:oxygen oxidoreductase (25-hydroxylating), EC 1.14.13.-
   H+ + NADPH + O2 + vitamin D3 -> calcidiol + H2O + NADP+  (mitochondria)
   Genes: CYP27A1

15086. D-Galactosyl-N-Acetyl-D-Galactosaminyl- (N-Acetylneuraminyl)-D- Galactosyl-D-Glucosylceramide Galactohydrolase, EC 3.2.1.23
   GM1 + H2O -> galactose + GM2  (extracellular)
   Genes: GLB1

15087. Hexosaminidase A, Plasma Membrane
   GM2 + H2O -> GM3 + N-acetylgalactosamine  (extracellular)
   Genes: HEXB and GM2A and HEXA

15088. Sialidase, Plasma Membrane (Neu3)
   GM3 + H2O -> N-acetylneuraminate + Galactosyl Glucosyl Ceramide  (extracellular)
   Genes: NEU3

15089. Beta-Galactosidase, Plasma Membrane
   H2O + Galactosyl Glucosyl Ceramide -> galactose + glucosylceramide pool  (extracellular)
   Genes: GLB1

15090. Beta-Glucosidase, Plasma Membrane (Gba2)
   glucosylceramide pool + H2O -> ceramide pool + glucose  (extracellular)
   Genes: GBA2

15091. N-Acylsphingosine Galactosyltransferase, EC 2.4.1.47
   ceramide pool + UDP-galactose -> D-galactosyl-N-acylsphingosine + H+ + UDP  (extracellular)

15092. Sphingomyelin Synthase 2
   ceramide pool + PC-LD pool -> 1,2-diacylglycerol-LD-PC pool + SM pool  (extracellular)
   Genes: SGMS2

15093. Alpha-N-Acetylneuraminate Alpha-2, 8-Sialyltransferase
   CMP-N-acetylneuraminate + GM3 -> CMP + GD3 + H+  (extracellular)
   Genes: ST8SIA4

15094. Sialidase, Plasma Membrane (Neu3)
   GD3 + H2O -> GM3 + N-acetylneuraminate  (extracellular)
   Genes: NEU3

15095. MAR02408_EXP_1, EC 1.3.3.6
   (6Z,9Z,12Z,15Z,18Z)-tetracosapentaenoyl-CoA + O2 -> H2O2 + trans-2-all-cis-6,9,12,15,18-tetracosahexaenoyl-CoA  (peroxisome)
   Genes: ACOX3

15096. MAR02409, EC 4.2.1.17
   H2O + trans-2-all-cis-6,9,12,15,18-tetracosahexaenoyl-CoA -> 3(S)-hydroxy-tetracosa-6,9,12,15,18-all-cis-pentaenoyl-CoA  (peroxisome)
   Genes: HADHA and EHHADH and ECI1 and ECI2

15097. MAR02410, EC 1.1.1.35, 1.1.1.211
   3(S)-hydroxy-tetracosa-6,9,12,15,18-all-cis-pentaenoyl-CoA + NAD+ -> 3-oxo-all-cis-6,9,12,15,18-tetracosapentaenoyl-CoA + H+ + NADH  (peroxisome)
   Genes: ACAA1 and EHHADH and HSD17B4

15098. MAR02408_EXP_2, EC 1.3.3.6
   (6Z,9Z,12Z,15Z,18Z)-tetracosapentaenoyl-CoA + O2 -> H2O2 + trans-2-all-cis-6,9,12,15,18-tetracosahexaenoyl-CoA  (peroxisome)
   Genes: ACOX1

15099. MAR02494
   eicosanoyl-CoA + H+ + malonyl-CoA -> 3-oxodocosanoyl-CoA + CO2 + CoA  (extracellular)
   Genes: LOXL2

15100. MAR02510_EXP_1, EC 1.3.3.6
   (6Z,9Z,12Z,15Z,18Z,21Z)-tetracosahexaenoyl-CoA + O2 -> delta2-THA-CoA + H2O2  (peroxisome)
   Genes: ACOX3

15101. MAR02511, EC 4.2.1.17
   delta2-THA-CoA + H2O -> 3-hydroxy-THA-CoA  (peroxisome)
   Genes: HADHA and EHHADH and ECI1 and ECI2

15102. MAR02512, EC 1.1.1.35, 1.1.1.211
   3-hydroxy-THA-CoA + NAD+ -> 3-keto-THA-CoA + H+ + NADH  (peroxisome)
   Genes: ACAA1 and EHHADH and HSD17B4

15103. (4Z,7Z,10Z,13Z,16Z,19Z)-docosahexaenoyl-CoA:acetyl-CoA C-acyltransferase, EC 2.3.1.16
   3-keto-THA-CoA + CoA -> (4Z,7Z,10Z,13Z,16Z,19Z)-docosahexaenoyl-CoA + acetyl-CoA  (peroxisome)
   Genes: ACAA1 and MYO5B

15104. MAR02510_EXP_2, EC 1.3.3.6
   (6Z,9Z,12Z,15Z,18Z,21Z)-tetracosahexaenoyl-CoA + O2 -> delta2-THA-CoA + H2O2  (peroxisome)
   Genes: ACOX1

15105. MAR02555_EXP_1, EC 1.14.13.30
   H+ + leukotriene B5 + NADPH + O2 -> 20-hydroxy-LTB5 + H2O + NADP+  (endoplasmic reticulum)
   Genes: CYP4F11

15106. MAR02555_EXP_2, EC 1.14.13.30
   H+ + leukotriene B5 + NADPH + O2 -> 20-hydroxy-LTB5 + H2O + NADP+  (endoplasmic reticulum)
   Genes: CYP4F22

15107. MAR02555_EXP_3, EC 1.14.13.30
   H+ + leukotriene B5 + NADPH + O2 -> 20-hydroxy-LTB5 + H2O + NADP+  (endoplasmic reticulum)
   Genes: CYP4F2

15108. MAR02555_EXP_4, EC 1.14.13.30
   H+ + leukotriene B5 + NADPH + O2 -> 20-hydroxy-LTB5 + H2O + NADP+  (endoplasmic reticulum)
   Genes: CYP4F8

15109. MAR02555_EXP_5, EC 1.14.13.30
   H+ + leukotriene B5 + NADPH + O2 -> 20-hydroxy-LTB5 + H2O + NADP+  (endoplasmic reticulum)
   Genes: CYP4F3

15110. MAR02565, EC 1.13.11.34
   EPA + O2 -> 5(S)-HpEPE  (nucleus)
   Genes: ALOX5

15111. MAR02566_EXP_1, EC 1.14.99.1
   EPA + O2 -> 15(R)-HpEPE  (nucleus)
   Genes: PTGS2

15112. (reversible)
   15(R)-HpEPE + 2 H+ -> 15(R)-HEPE + H2O  (nucleus)

15113. MAR02567
   15(R)-HEPE + H2O -> 15(R)-HpEPE + 2 H+  (nucleus)

15114. MAR02568, EC 1.13.11.34
   15(R)-HEPE + O2 -> 5(S),6(S)-epoxy-15(R)-HEPE + H2O  (nucleus)
   Genes: ALOX5

15115. MAR02566_EXP_2, EC 1.14.99.1
   EPA + O2 -> 15(R)-HpEPE  (nucleus)
   Genes: PTGS1

15116. MAR02576_EXP_1, EC 1.14.99.1
   EPA + O2 -> 15(R)-HpEPE  (peroxisome)
   Genes: PTGS2

15117. (reversible)
   15(R)-HpEPE + 2 H+ -> 15(R)-HEPE + H2O  (peroxisome)

15118. MAR02577
   15(R)-HEPE + H2O -> 15(R)-HpEPE + 2 H+  (peroxisome)

15119. MAR02578, EC 1.13.11.34
   15(R)-HEPE + O2 -> 5(S),6(S)-epoxy-15(R)-HEPE + H2O  (peroxisome)
   Genes: ALOX5

15120. MAR02579_EXP_1, EC 3.3.2.9, 3.3.2.10
   5(S),6(S)-epoxy-15(R)-HEPE + H2O -> 15-epi-lipoxin A5  (peroxisome)
   Genes: EPHX2

15121. MAR02579_EXP_2, EC 3.3.2.9, 3.3.2.10
   5(S),6(S)-epoxy-15(R)-HEPE + H2O -> 15-epi-lipoxin A5  (peroxisome)
   Genes: EPHX1

15122. MAR02580_EXP_1, EC 3.3.2.9, 3.3.2.10
   5(S),6(S)-epoxy-15(R)-HEPE + H2O -> 15-epi-lipoxin B5  (peroxisome)
   Genes: EPHX2

15123. MAR02580_EXP_2, EC 3.3.2.9, 3.3.2.10
   5(S),6(S)-epoxy-15(R)-HEPE + H2O -> 15-epi-lipoxin B5  (peroxisome)
   Genes: EPHX1

15124. MAR02576_EXP_2, EC 1.14.99.1
   EPA + O2 -> 15(R)-HpEPE  (peroxisome)
   Genes: PTGS1

15125. MAR02582_EXP_1, EC 1.14.99.1
   EPA + H+ + NADPH + 2 O2 -> H2O + NADP+ + PGH3  (nucleus)
   Genes: PTGS2

15126. MAR02584_EXP_1, EC 5.3.99.3
   PGH3 -> prostaglandin E3  (nucleus)
   Genes: PTGES3

15127. (reversible), EC 5.3.99.3
   prostaglandin E3 -> PGH3  (nucleus)
   Genes: PTGES3

15128. MAR02584_EXP_2, EC 5.3.99.3
   PGH3 -> prostaglandin E3  (nucleus)
   Genes: PTGES2

15129. (reversible), EC 5.3.99.3
   prostaglandin E3 -> PGH3  (nucleus)
   Genes: PTGES2

15130. MAR02584_EXP_3, EC 5.3.99.3
   PGH3 -> prostaglandin E3  (nucleus)
   Genes: PTGES

15131. (reversible), EC 5.3.99.3
   prostaglandin E3 -> PGH3  (nucleus)
   Genes: PTGES

15132. MAR02582_EXP_2, EC 1.14.99.1
   EPA + H+ + NADPH + 2 O2 -> H2O + NADP+ + PGH3  (nucleus)
   Genes: PTGS1

15133. MAR02582_EXP_3, EC 1.14.99.1
   EPA + H+ + NADPH + 2 O2 -> H2O + NADP+ + PGH3  (nucleus)
   Genes: TBCB

15134. Peroxidase, EC 1.11.1.7
   3 H2O2 + 2 Cyanosulfurous Acid Anion -> 6 H+ + 2 H2O + 2 sulfite + 2 Cyanate  (extracellular)
   Genes: LPO

15135. MAR02745_EXP_1, EC 2.3.1.7
   CoA + linoleic-carnitine -> L-carnitine + linoleoyl-CoA  (mitochondria)
   Genes: CRAT